genericHuman2 (SysBioChalmers/LiverCellMetabolismSimulation): Pentose and glucuronate interconversions
Organism: Homo sapiens
16 reactions and 12 genes.

1. HMR_4592, EC 1.1.1.21
   D-xylose + H+ + NADPH <=> NADP+ + xylitol  (cytosol)
   Genes: AKR1B1 or AKR1B10

2. HMR_4591, EC 1.1.1.15
   NAD+ + xylitol => H+ + L-xylulose + NADH  (cytosol)
   Genes: PECR or MECR

3. HMR_4590, EC 1.1.1.10
   H+ + L-xylulose + NADPH => NADP+ + xylitol  (cytosol)
   Genes: DCXR

4. HMR_4593, EC 1.1.1.9
   NAD+ + xylitol => D-xylulose + H+ + NADH  (cytosol)

5. HMR_4595, EC 2.7.1.17
   ADP + D-xylulose-5-phosphate <=> ATP + D-xylulose  (cytosol)
   Genes: XYLB

6. HMR_8342
   H+ + L-xylulose + NADH <=> L-arabitol + NAD+  (cytosol)

7. HMR_8353
   3-dehydro-L-gulonate <=> CO2 + L-xylulose  (cytosol)

8. HMR_4594, EC 1.1.1.179
   D-xylose + NADP+ => D-xylonolactone + H+ + NADPH  (cytosol)
   Genes: DHDH Closed in the default model.

9. HMR_8341, EC 1.1.1.21, 1.1.1.2
   H+ + L-arabinose + NADPH => L-arabitol + NADP+  (cytosol)
   Genes: AKR7A2 or AKR1B1 or AKR1A1

10. HMR_8344
   glucuronate + H+ + NADPH => L-gulonate + NADP+  (endoplasmic reticulum)

11. HMR_8352
   3-dehydro-L-gulonate + H+ + NADH <=> L-gulonate + NAD+  (cytosol)

12. HMR_8726
   ATP + D-ribulose => ADP + ribulose-5-phosphate  (cytosol)
   Genes: RBKS

13. HMR_8727, EC 2.4.1.117
   H2O + UDP-glucuronate => D-glucuronate 1-phosphate + UMP  (cytosol)
   Genes: ALG5

14. HMR_8728
   D-glucuronate 1-phosphate + H2O => glucuronate + Pi  (cytosol)

15. HMR_6537, EC 1.1.1.2
   glucuronate + H+ + NADPH => L-gulonate + NADP+  (cytosol)
   Genes: AKR1A1

16. HMR_8729, EC 4.1.1.35
   H2O + UDP-glucuronate => glucuronate + UDP  (cytosol)
   Genes: UXS1